Cardiolipin Biosynthesis CL(16:0/18:1(9Z)/16:1(9Z)/18:4(6Z,9Z,12Z,15Z)) (SMP0637070)

Organism: Rattus norvegicus
Category: Metabolite Pathway / Metabolic
Propagated by homology from SMP0206196

Summary
Cardiolipin (CL) is an important component of the inner mitochondrial membrane where it constitutes about 20% of the total lipid composition. It is essential for the optimal function of numerous enzymes that are involved in mitochondrial energy metabolism (Wikipedia). Cardiolipin biosynthesis occurs mainly in the mitochondria, but there also exists an alternative synthesis route for CDP-diacylglycerol that takes place in the endoplasmic reticulum. This second route may supplement this pathway. All membrane-localized enzymes are coloured dark green in the image. First, dihydroxyacetone phosphate (or glycerone phosphate) from glycolysis is used by the cytosolic enzyme glycerol-3-phosphate dehydrogenase [NAD(+)] to synthesize sn-glycerol 3-phosphate. Second, the mitochondrial outer membrane enzyme glycerol-3-phosphate acyltransferase esterifies an acyl-group to the sn-1 position of sn-glycerol 3-phosphate to form 1-acyl-sn-glycerol 3-phosphate (lysophosphatidic acid or LPA). Third, the enzyme 1-acyl-sn-glycerol-3-phosphate acyltransferase converts LPA into phosphatidic acid (PA or 1,2-diacyl-sn-glycerol 3-phosphate) by esterifying an acyl-group to the sn-2 position of the glycerol backbone. PA is then transferred to the inner mitochondrial membrane to continue cardiolipin synthesis. Fourth, magnesium-dependent phosphatidate cytidylyltransferase catalyzes the conversion of PA into CDP-diacylglycerol. Fifth, CDP-diacylglycerol--glycerol-3-phosphate 3-phosphatidyltransferase synthesizes phosphatidylglycerophosphate (PGP). Sixth, phosphatidylglycerophosphatase and protein-tyrosine phosphatase dephosphorylates PGP to form phosphatidylglycerol (PG). Last, cardiolipin synthase catalyzes the synthesis of cardiolipin by transferring a phosphatidyl group from a second CDP-diacylglycerol to PG. It requires a divalent metal cation cofactor.

References
PMID 15057822, PMID 22673903, PMID 15489334, PMID 15632090